One subsystem of 327277.0 (lanl/friendlyNets), a genome-scale metabolic model of Bifidobacterium crudilactis: 6 reactions and 5 genes.
The model file names no subsystems; reactions are grouped by the subsystem or pathway that their identifiers have in BiGG, VMH, KEGG or MetaCyc, so a group may be only a fragment of its pathway.

reaction | equation | compartment | EC | gene rule | PMID
dTTP:alpha-D-glucose-1-phosphate thymidylyltransferase | Glucose-1-phosphate + TTP -> PPi + dTDPglucose | cytosol | 2.7.7.24 | NLT80382.1 | -
dTDPglucose 4,6-hydro-lyase | dTDPglucose -> H2O + dTDP-4-oxo-6-deoxy-D-glucose | cytosol | 4.2.1.46 | NLT80379.1 | -
dTDP-4-dehydro-6-deoxy-D-glucose 3,5-epimerase | dTDP-4-oxo-6-deoxy-D-glucose <-> dTDP-4-oxo-L-rhamnose | cytosol | 5.1.3.13 | NLT80380.1 | -
dTDP-6-deoxy-L-mannose:NADP+ 4-oxidoreductase | dTDP-rhamnose + NADP <-> NADPH + H+ + dTDP-4-oxo-L-rhamnose | cytosol | 1.1.1.133 | NLT80380.1 | -
1D-myo-inositol-3-phosphate lyase (isomerizing) | D-glucose-6-phosphate <-> Inositol 3-phosphate | cytosol | 5.5.1.4 | NLT78874.1 | -
1D-myo-Inositol 3-phosphate phosphohydrolase | Inositol 3-phosphate + H2O -> Phosphate + L-Inositol | cytosol | 3.1.3.25 | NLT80101.1 | -

Subsystem: Streptomycin biosynthesis